One subsystem of Path2Models BMID000000140362, a genome-scale metabolic model of Rhodococcus sp. (strain RHA1): 31 reactions and 59 genes.
The model assigns no subsystems; reactions are grouped by the KEGG pathway of their KEGG reaction, so a group may be only a fragment of its pathway. Arrows are two-way because the pipeline did not curate directions.

1. L-serine hydro-lyase [adding 1-C-(indol-3-yl)glycerol 3-phosphate; L-tryptophan and glyceraldehyde-3-phosphate-forming], EC 4.2.1.20
   H2O + D-glyceraldehyde 3-phosphate + L-tryptophan zwitterion <=> L-serine + (1S,2R)-1-C-(indol-3-yl)glycerol 3-phosphate(2-)  (intracellular)
   Genes: RHA1_ro01012 or RHA1_ro01013 or RHA1_ro04524 or MetaCyc_GJJ1_1011_MONOMER or MetaCyc_GJJ1_1012_MONOMER or MetaCyc_GJJ1_4521_MONOMER

2. (1S,2R)-1-C-(indol-3-yl)glycerol 3-phosphate D-glyceraldehyde-3-phosphate-lyase, EC 4.1.2.8, 4.2.1.20
   indole + D-glyceraldehyde 3-phosphate <=> (1S,2R)-1-C-(indol-3-yl)glycerol 3-phosphate(2-)  (intracellular)
   Genes: RHA1_ro01012 or MetaCyc_GJJ1_1011_MONOMER or MetaCyc_GJJ1_1012_MONOMER or MetaCyc_GJJ1_4521_MONOMER

3. 1-(2-Carboxyphenylamino)-1-deoxy-D-ribulose-5-phosphate carboxy-lyase(cyclizing), EC 4.1.1.48
   H(+) + 1-(2-carboxylatophenylamino)-1-deoxy-D-ribulose 5-phosphate(3-) <=> CO(2) + H2O + (1S,2R)-1-C-(indol-3-yl)glycerol 3-phosphate(2-)  (intracellular)
   Genes: RHA1_ro01014 or MetaCyc_GJJ1_1013_MONOMER

4. prephenate hydro-lyase (decarboxylating; phenylpyruvate-forming), EC 1.3.1.12, 4.2.1.51, 4.2.1.91
   H(+) + prephenate <=> CO(2) + H2O + keto-phenylpyruvate  (intracellular)
   Genes: RHA1_ro04033 or MetaCyc_GJJ1_4030_MONOMER

5. L-arogenate hydro-lyase (decarboxylating; L-phenylalanine-forming), EC 4.2.1.51, 4.2.1.91
   H(+) + L-arogenate(1-) <=> CO(2) + H2O + L-phenylalanine  (intracellular)
   Genes: RHA1_ro04033

6. Prephenate:NAD+ oxidoreductase(decarboxylating), EC 1.3.1.12, 1.3.1.43, 1.3.1.52
   prephenate + NAD(+) <=> NADH(2-) + CO(2) + 3-(4-hydroxyphenyl)pyruvate  (intracellular)
   Genes: RHA1_ro04152 or RHA1_ro06105 or MetaCyc_GJJ1_4149_MONOMER or MetaCyc_GJJ1_6102_MONOMER

7. L-tyrosine:2-oxoglutarate aminotransferase, EC 2.6.1.1, 2.6.1.5, 2.6.1.57, 2.6.1.9
   2-oxoglutarate + L-tyrosine zwitterion <=> 3-(4-hydroxyphenyl)pyruvate + L-glutamate  (intracellular)
   Genes: RHA1_ro03290 or RHA1_ro01030 or RHA1_ro01184 or RHA1_ro01256 or RHA1_ro04128

8. Prephenate:NADP+ oxidoreductase(decarboxylating), EC 1.3.1.13, 1.3.1.43
   CO(2) + 3-(4-hydroxyphenyl)pyruvate + NADPH <=> NADP(+) + prephenate  (intracellular)
   Genes: RHA1_ro04152 or RHA1_ro06105

9. Shikimate:NADP+ 3-oxidoreductase, EC 1.1.1.25, 1.1.1.282
   H(+) + NADPH + 3-Dehydroshikimate <=> NADP(+) + shikimate  (intracellular)
   Genes: RHA1_ro01342 or RHA1_ro01564 or RHA1_ro01853 or RHA1_ro07138 or MetaCyc_GJJ1_1341_MONOMER or MetaCyc_GJJ1_1563_MONOMER or MetaCyc_GJJ1_1851_MONOMER or MetaCyc_GJJ1_7134_MONOMER

10. ATP:shikimate 3-phosphotransferase, EC 2.7.1.71
   H(+) + 3-phosphoshikimate + ADP <=> ATP + shikimate  (intracellular)
   Genes: RHA1_ro07141 or MetaCyc_GJJ1_7137_MONOMER

11. Shikimate:pyrroloquinoline-quinone 3-oxidoreductase, EC 1.1.5.8, 1.1.99.25
   3-Dehydroshikimate + pyrroloquinoline quinol(3-) <=> pyrroloquinoline quinone + shikimate  (intracellular)
   Genes: RHA1_ro01342 or RHA1_ro01564 or RHA1_ro01853 or RHA1_ro07138

12. shikimate:NAD+ 3-oxidoreductase, EC 1.1.1.-, 1.1.1.25, 1.1.1.282
   H(+) + NADH(2-) + 3-Dehydroshikimate <=> shikimate + NAD(+)  (intracellular)
   Genes: RHA1_ro01342 or RHA1_ro01564 or RHA1_ro01853 or RHA1_ro07138

13. L-phenylalanine:NAD+ oxidoreductase (deaminating), EC 1.4.1.20, 1.4.1.9
   H2O + NAD(+) + L-phenylalanine <=> H(+) + NADH(2-) + NH4(+) + keto-phenylpyruvate  (intracellular)
   Genes: RHA1_ro01030 or RHA1_ro01184 or RHA1_ro01256 or RHA1_ro03290 or RHA1_ro04128 or MetaCyc_GJJ1_3165_MONOMER or MetaCyc_GJJ1_1627_MONOMER

14. L-quinate:NAD+ 3-oxidoreductase, EC 1.1.1.24, 1.1.1.282
   H(+) + NADH(2-) + (-)-3-dehydroquinate <=> (-)-quinate + NAD(+)  (intracellular)

15. chorismate pyruvate-lyase (amino-accepting; anthranilate-forming), EC 4.1.3.27
   H(+) + anthranilate + H2O + pyruvate <=> NH4(+) + chorismate(2-)  (intracellular)
   Genes: RHA1_ro01016

16. 5-O-(1-Carboxyvinyl)-3-phosphoshikimate phosphate-lyase (chorismate-forming), EC 4.2.3.5
   chorismate(2-) + phosphate <=> 5-O-(1-carboxylatovinyl)-3-phosphonatoshikimate  (intracellular)
   Genes: RHA1_ro07140 or MetaCyc_GJJ1_7136_MONOMER

17. Phosphoenolpyruvate:3-phosphoshikimate 5-O-(1-carboxyvinyl)-transferase, EC 2.5.1.19
   3-phosphoshikimate + phosphoenolpyruvate <=> 5-O-(1-carboxylatovinyl)-3-phosphonatoshikimate + phosphate  (intracellular)
   Genes: RHA1_ro06338 or MetaCyc_GJJ1_6335_MONOMER

18. Chorismate pyruvate-lyase (amino-accepting), EC 4.1.3.27
   H(+) + anthranilate + pyruvate + L-glutamate <=> chorismate(2-) + L-glutamine zwitterion  (intracellular)
   Genes: RHA1_ro01016 or MetaCyc_GJJ1_1015_MONOMER or MetaCyc_GJJ1_6103_MONOMER

19. Chorismate pyruvatemutase, EC 5.4.99.5
   chorismate(2-) <=> prephenate  (intracellular)
   Genes: RHA1_ro05569 or MetaCyc_GJJ1_192_MONOMER or MetaCyc_GJJ1_6104_MONOMER

20. L-Phenylalanine:oxygen oxidoreductase (deaminating), EC 1.4.3.2
   H2O + dioxygen + L-phenylalanine <=> NH4(+) + keto-phenylpyruvate + hydrogen peroxide  (intracellular)
   Genes: RHA1_ro01030 or RHA1_ro01184 or RHA1_ro01256 or RHA1_ro03290 or RHA1_ro04128

21. L-Tyrosine:oxygen oxidoreductase (deaminating), EC 1.4.3.2
   H(+) + H2O + dioxygen + L-tyrosine zwitterion <=> H(+) + NH4(+) + 3-(4-hydroxyphenyl)pyruvate + hydrogen peroxide  (intracellular)
   Genes: RHA1_ro01030 or RHA1_ro01184 or RHA1_ro01256 or RHA1_ro03290 or RHA1_ro04128

22. L-tyrosine:pyruvate aminotransferase, EC 2.6.1.58
   pyruvate + L-tyrosine zwitterion <=> 3-(4-hydroxyphenyl)pyruvate + L-alanine zwitterion  (intracellular)
   Genes: RHA1_ro01030 or RHA1_ro01184 or RHA1_ro01256 or RHA1_ro03290 or RHA1_ro04128

23. L-phenylalanine:pyruvate aminotransferase, EC 2.6.1.58
   pyruvate + L-phenylalanine <=> keto-phenylpyruvate + L-alanine zwitterion  (intracellular)
   Genes: RHA1_ro01030 or RHA1_ro01184 or RHA1_ro01256 or RHA1_ro03290 or RHA1_ro04128

24. L-Phenylalanine:2-oxoglutarate aminotransferase, EC 2.6.1.1, 2.6.1.24, 2.6.1.42, 2.6.1.5, 2.6.1.57, 2.6.1.58, 2.6.1.60, 2.6.1.7, 2.6.1.9
   2-oxoglutarate + L-phenylalanine <=> keto-phenylpyruvate + L-glutamate  (intracellular)
   Genes: RHA1_ro01030 or RHA1_ro01184 or RHA1_ro01256 or RHA1_ro04128 or RHA1_ro03290 or MetaCyc_GJJ1_3287_MONOMER or MetaCyc_GJJ1_4778_MONOMER

25. L-serine hydro-lyase (adding indole; L-tryptophan-forming), EC 4.2.1.122, 4.2.1.20
   H2O + L-tryptophan zwitterion <=> indole + L-serine  (intracellular)
   Genes: RHA1_ro01013 or RHA1_ro04524 or RHA1_ro01012 or MetaCyc_GJJ1_1011_MONOMER or MetaCyc_GJJ1_1012_MONOMER or MetaCyc_GJJ1_4521_MONOMER

26. Phosphoenolpyruvate:D-erythrose-4-phosphate C-(1-carboxyvinyl)transferase (phosphate hydrolysing, 2-carboxy-2-oxoethyl-forming), EC 2.5.1.54, 4.1.2.15
   H2O + D-erythrose 4-phosphate(2-) + phosphoenolpyruvate <=> 7-phospho-2-dehydro-3-deoxy-D-arabino-heptonate + phosphate  (intracellular)
   Genes: RHA1_ro01112 or RHA1_ro04931 or MetaCyc_GJJ1_1111_MONOMER or MetaCyc_GJJ1_4928_MONOMER

27. 2-Dehydro-3-deoxy-D-arabino-heptonate 7-phosphate phosphate-lyase (cyclyzing), EC 4.2.3.4, 4.6.1.3
   (-)-3-dehydroquinate + phosphate <=> 7-phospho-2-dehydro-3-deoxy-D-arabino-heptonate  (intracellular)
   Genes: RHA1_ro07142 or MetaCyc_GJJ1_7138_MONOMER

28. N-(5-Phospho-D-ribosyl)anthranilate:pyrophosphate phosphoribosyl-transferase, EC 2.4.2.18
   anthranilate + 5-phosphoribosyl diphosphate <=> diphosphate(3-) + N-(5-phosphonato-beta-D-ribosyl)anthranilate  (intracellular)
   Genes: RHA1_ro01128 or MetaCyc_GJJ1_1127_MONOMER

29. N-(5-Phospho-beta-D-ribosyl)anthranilate ketol-isomerase, EC 5.3.1.24
   N-(5-phosphonato-beta-D-ribosyl)anthranilate <=> 1-(2-carboxylatophenylamino)-1-deoxy-D-ribulose 5-phosphate(3-)  (intracellular)
   Genes: RHA1_ro01024 or RHA1_ro05141 or MetaCyc_GJJ1_5138_MONOMER

30. 3-Dehydroquinate hydro-lyase, EC 4.2.1.10
   H2O + 3-Dehydroshikimate <=> (-)-3-dehydroquinate  (intracellular)
   Genes: RHA1_ro01368 or RHA1_ro03051 or MetaCyc_GJJ1_1367_MONOMER or MetaCyc_GJJ1_3048_MONOMER

31. 3-dehydroshikimate hydro-lyase, EC 4.2.1.118
   3-Dehydroshikimate <=> H2O + 3,4-dihydroxybenzoate  (intracellular)
   Genes: MetaCyc_GJJ1_1366_MONOMER

Genes: RHA1_ro01012, RHA1_ro01013, RHA1_ro04524, MetaCyc_GJJ1_1011_MONOMER, MetaCyc_GJJ1_1012_MONOMER, MetaCyc_GJJ1_4521_MONOMER, RHA1_ro03290, RHA1_ro01030, RHA1_ro01184, RHA1_ro01256, RHA1_ro04128, MetaCyc_GJJ1_3287_MONOMER, MetaCyc_GJJ1_4778_MONOMER, RHA1_ro01112, RHA1_ro04931, MetaCyc_GJJ1_1111_MONOMER, MetaCyc_GJJ1_4928_MONOMER, RHA1_ro07140, MetaCyc_GJJ1_7136_MONOMER, RHA1_ro01014, MetaCyc_GJJ1_1013_MONOMER, RHA1_ro01024, RHA1_ro05141, MetaCyc_GJJ1_5138_MONOMER, RHA1_ro01128, MetaCyc_GJJ1_1127_MONOMER, RHA1_ro01016, MetaCyc_GJJ1_1015_MONOMER, MetaCyc_GJJ1_6103_MONOMER, RHA1_ro05569, MetaCyc_GJJ1_192_MONOMER, MetaCyc_GJJ1_6104_MONOMER, RHA1_ro04033, MetaCyc_GJJ1_4030_MONOMER, RHA1_ro04152, RHA1_ro06105, MetaCyc_GJJ1_4149_MONOMER, MetaCyc_GJJ1_6102_MONOMER, RHA1_ro06338, MetaCyc_GJJ1_6335_MONOMER, RHA1_ro07141, MetaCyc_GJJ1_7137_MONOMER, RHA1_ro01342, RHA1_ro01564, RHA1_ro01853, RHA1_ro07138, MetaCyc_GJJ1_1341_MONOMER, MetaCyc_GJJ1_1563_MONOMER, MetaCyc_GJJ1_1851_MONOMER, MetaCyc_GJJ1_7134_MONOMER, RHA1_ro01368, RHA1_ro03051, MetaCyc_GJJ1_1367_MONOMER, MetaCyc_GJJ1_3048_MONOMER, RHA1_ro07142, MetaCyc_GJJ1_7138_MONOMER, MetaCyc_GJJ1_3165_MONOMER, MetaCyc_GJJ1_1627_MONOMER, MetaCyc_GJJ1_1366_MONOMER

Subsystem: Phenylalanine, tyrosine and tryptophan biosynthesis